Fructose and mannose metabolism in an organism or community that the file does not name
Subsystem of allOutput (diCenzo-GC/S_meliloti_pSymA_swapping), a genome-scale metabolic model of an organism or community that the file does not name. It holds 8 reactions and 11 genes.
The model file names no subsystems; reactions are grouped by the subsystem or pathway that their identifiers have in BiGG, VMH, KEGG or MetaCyc, so a group may be only a fragment of its pathway.

- D-Mannose1-phosphate + GDP <-> H+ + Phosphate + GDP-mannose in the cytosol. GDP:D-mannose-1-phosphate guanylyltransferase (EC 2.7.7.22), encoded by smb21082.
- D-fructose-1-phosphate <-> Glycerone-phosphate + D-Glyceraldehyde in the cytosol. D-Fructose 1-phosphate D-glyceraldehyde-3-phosphate-lyase (EC 4.1.2.13), encoded by smb21192 or smb20199.
- L-Rhamnulose 1-phosphate <-> Glycerone-phosphate + L-Lactaldehyde in the cytosol. L-Rhamnulose-1-phosphate lactaldehyde-lyase (EC 4.1.2.19), encoded by smc02322 and smc02322.
- L-Rhamnose <-> L-Rhamnulose in the cytosol. L-Rhamnose ketol-isomerase (EC 5.3.1.14), encoded by smc02321.
- ATP + L-Rhamnulose <-> ADP + L-Rhamnulose 1-phosphate in the cytosol. ATP:L-rhamnulose 1-phosphotransferase (EC 2.7.1.5), encoded by smb20489.
- ATP + L-Rhamnulose <-> ADP + L-Rhamnulose 1-phosphate in the cytosol. ATP:L-rhamnulose 1-phosphotransferase (EC 2.7.1.5), encoded by smc03003.
- NAD + Sorbitol <-> H+ + NADH + D-Fructose in the cytosol. D-Glucitol:NAD+ 2-oxidoreductase (EC 1.1.1.124, 1.1.1.138, 1.1.1.14), encoded by sma1417 or smc02771 or smc01214.
- NAD + D-Mannitol <-> H+ + NADH + D-Fructose in the cytosol. D-Mannitol:NAD+ 2-oxidoreductase (EC 1.1.1.11, 1.1.1.124, 1.1.1.138), encoded by smc01500.